Biosynthesis of vancomycin group antibiotics in Coxiella burnetii (strain RSA 493 / Nine Mile phase I)
Subsystem of Path2Models BMID000000140303, a genome-scale metabolic model of Coxiella burnetii (strain RSA 493 / Nine Mile phase I). It holds 1 reaction.
The model assigns no subsystems; reactions are grouped by the KEGG pathway of their KEGG reaction, so a group may be only a fragment of its pathway. Arrows are two-way because the pipeline did not curate directions.

- H2O + dTDP-4-dehydro-6-deoxy-alpha-D-glucose <-> dTDP-alpha-D-glucose in the intracellular. dTDPglucose 4,6-hydro-lyase (EC 4.2.1.46), no gene assigned. KEGG R06513.